Folate metabolism in Escherichia coli 2850750
Subsystem of AGORA2 Escherichia coli 2850750, a genome-scale metabolic model of Escherichia coli 2850750, version 2.01. It holds 29 reactions and 37 genes.

reaction | equation | compartment | EC | gene rule | PMID
4-amino-4-deoxychorismate synthase | chorismate + L-glutamine → 4-amino-4-deoxychorismate + L-glutamate | cytosol | 2.6.1.85 | 1116019.3.2298_22.peg or 1116019.3.3936_21.peg | -
4-aminobenzoate synthase | 4-amino-4-deoxychorismate → 4-Aminobenzoate + H+ + Pyruvate | cytosol | 4.1.3.38 | 1116019.3.1395.peg | -
dihydropteroate synthase | 2-Amino-4-hydroxy-6-hydroxymethyl-7,8-dihydropteridine + 4-Aminobenzoate → Dihydropteroate + H2O | cytosol | 2.5.1.15 | (WP_000764731.1 or EC2850750_RS19475) or WP_000445231.1 | -
dihydrofolate synthase | ATP + Dihydropteroate + L-glutamate → ADP + 7,8-Dihydrofolate + H+ + phosphate | cytosol | 6.3.2.12 | 1116019.3.2710_11_19.peg | -
dihydrofolate reductase | 7,8-Dihydrofolate + NADP+ ⇌ Folate + NADPH | cytosol | 1.5.1.3 | EC2850750_RS10655 or (EC2850750_RS01305 or WP_001713904.1 or EC2850750_RS26560 or EC2850750_RS00610) | -
Dihydrofolate Reductase | 7,8-Dihydrofolate + H+ + NADPH ⇌ NADP+ + 5,6,7,8-Tetrahydrofolate | cytosol | 1.5.1.3 | 1116019.3.114_12.peg or 1116019.3.247_12.peg or 1116019.3.248_12.peg | -
5-Formyltetrahydrofolate:L-glutamate N-formiminotransferase | 5-formyltetrahydrofolate(2-) + L-glutamate ⇌ H+ + N-Formyl-L-glutamate + 5,6,7,8-Tetrahydrofolate | cytosol | - | WP_000004432.1 or EC2850750_RS26400 or EC2850750_RS00375 | -
TetrahydrofolateL-glutamate gamma-ligase (ADP-forming) | ATP + L-glutamate + 5,6,7,8-Tetrahydrofolate → ADP + H+ + phosphate + Tetrahydrofolyl-[Glu](2) | cytosol | 6.3.2.17 | 1116019.3.2710_11_19.peg | -
Glutamate formiminotransferase (EC 2.1.2.5) @ Glutamate formyltransferase | 5-Formiminotetrahydrofolate + L-glutamate ⇌ N-Formimidoyl-L-glutamate + H+ + 5,6,7,8-Tetrahydrofolate | cytosol | 2.1.2.5 | WP_000004432.1 or EC2850750_RS26400 or EC2850750_RS00375 | -
Glycine Cleavage System | Glycine + NAD+ + 5,6,7,8-Tetrahydrofolate → CO2 + 5,10-Methylenetetrahydrofolate + NADH + Ammonium | cytosol | 2.1.2.10 | WP_001028614.1 or EC2850750_RS15045 | -
methylenetetrahydrofolate reductase NADPH2 | 5-Methyltetrahydrofolate + NADP+ ⇌ 2 H+ + 5,10-Methylenetetrahydrofolate + NADPH | cytosol | 1.5.1.20 | EC2850750_RS23405 or WP_000007523.1 | -
Methylenetetrahydrofolate Dehydrogenase (NADP) | 5,10-Methylenetetrahydrofolate + NADP+ ⇌ 5,10-Methenyltetrahydrofolate + NADPH | cytosol | 1.5.1.5 | EC2850750_RS03970 and EC2850750_RS03970 | -
aminomethyltransferase | 5-formyltetrahydrofolate(2-) + H+ ⇌ H2O + 5,10-Methenyltetrahydrofolate | cytosol | - | WP_001028614.1 or EC2850750_RS15045 | -
Methenyltetrahydrofolate Cyclohydrolase | H2O + 5,10-Methenyltetrahydrofolate ⇌ 10-Formyltetrahydrofolate + H+ | cytosol | 3.5.4.9 | EC2850750_RS03970 and EC2850750_RS03970 | -
Folylpolyglutamate Synthetase (10Fthf) | 10-Formyltetrahydrofolate + ATP + 4 L-glutamate → 10-formyltetrahydrofolate-[Glu](5) + ADP + 3 H2O + H+ + phosphate | cytosol | 6.3.2.17 | EC2850750_RS13890 and EC2850750_RS13890 | -
formyltetrahydrofolate deformylase | 10-Formyltetrahydrofolate + H2O → Formate + H+ + 5,6,7,8-Tetrahydrofolate | cytosol | 3.5.1.10 | WP_000555849.1 or EC2850750_RS08115 | -
rxn03005 | N2-Formyl-N1-(5-phospho-D-ribosyl)glycinamide + 2 H+ + 5,6,7,8-Tetrahydrofolate ⇌ N1-(5-Phospho-D-ribosyl)glycinamide + H2O + 5,10-Methenyltetrahydrofolate | cytosol | - | EC2850750_RS15045 or WP_001028614.1 | -
dihydropteroate synthase | 2-Amino-4-hydroxy-6-hydroxymethyl-7,8-dihydropteridine diphosphate + 4-Aminobenzoate → Dihydropteroate + Diphosphate | cytosol | 2.5.1.15 | 1116019.3.3811.peg | -
alkaline phosphatase (Dihydroneopterin) | 7,8-dihydroneopterin 3-triphosphate(4-) + 3 H2O → Dihydroneopterin + 2 H+ + 3 phosphate | cytosol | 3.1.3.1 | WP_001351506.1 or EC2850750_RS03045 | -
dihydroneopterin aldolase | Dihydroneopterin → 2-Amino-4-hydroxy-6-hydroxymethyl-7,8-dihydropteridine + glycolaldehyde | cytosol | 4.1.2.25 | 1116019.3.3662_7.peg | -
2-amino-4-hydroxy-6-hydroxymethyldihydropteridine diphosphokinase | 2-Amino-4-hydroxy-6-hydroxymethyl-7,8-dihydropteridine + ATP → 2-Amino-4-hydroxy-6-hydroxymethyl-7,8-dihydropteridine diphosphate + AMP + H+ | cytosol | 2.7.6.3 | 1116019.3.347.peg | -
Meso-diaminopimelate D-dehydrogenase | meso-2,6-Diaminoheptanedioate + H2O + NADP+ ⇌ H+ + L-2-Amino-6-oxopimelate + NADPH + Ammonium | cytosol | 1.4.1.16 | 1116019.3.3328.peg | -
Dihydroneopterin triphosphate pyrophosphatase | 7,8-dihydroneopterin 3-triphosphate(4-) + H2O → Dihydroneopterin monophosphate + H+ + Diphosphate | cytosol | 3.6.1.- | - | -
Dihydroneopterin monophosphate dephosphorylase | Dihydroneopterin monophosphate + H2O → Dihydroneopterin + phosphate | cytosol | 3.6.1.- | - | -
5-Formethyltetrahydrofolate Cyclo-Ligase | 5-formyltetrahydrofolate(2-) + ATP → ADP + 5,10-Methenyltetrahydrofolate + phosphate | cytosol | 6.3.3.2 | WP_001392616.1 or EC2850750_RS17450 | -
GTP 7, 8-8, 9-Dihydrolase | GTP + H2O → Formamidopyrimidine nucleoside triphosphate | cytosol | 3.5.4.16 | EC2850750_RS13105 or (WP_001714533.1 or EC2850750_RS21895) | -
Formamidopyrimidine Nucleoside Triphosphate 7, 8-8, 9-Dihydrolase | Formamidopyrimidine nucleoside triphosphate + H2O → 2,5-Diaminopyrimidine nucleoside triphosphate + Formate + H+ | cytosol | 3.5.4.16 | EC2850750_RS13105 or (WP_001714533.1 or EC2850750_RS21895) | -
GTP 7, 8-8, 9-Dihydrolase | 2,5-Diaminopyrimidine nucleoside triphosphate → 2,5-Diamino-6-(5-triphosphoryl-3,4-trihydroxy-2-oxopentyl)- amino-4-oxopyrimidine | cytosol | 3.5.4.16 | EC2850750_RS13105 or (EC2850750_RS21895 or WP_001714533.1) | -
2-Amino-4-Hydroxy-6- (Erythro-1, 2, 3-Trihydroxypropyl) Dihydropteridine Triphosphate 7, 8-8, 9-Dihydrolase | 7,8-dihydroneopterin 3-triphosphate(4-) + H2O → 2,5-Diamino-6-(5-triphosphoryl-3,4-trihydroxy-2-oxopentyl)- amino-4-oxopyrimidine | cytosol | 3.5.4.16 | EC2850750_RS13105 or (EC2850750_RS21895 or WP_001714533.1) | -

Genes: WP_000004432.1, EC2850750_RS26400, EC2850750_RS00375, 1116019.3.1395.peg, 1116019.3.2298_22.peg, 1116019.3.3936_21.peg, WP_001351506.1, EC2850750_RS03045, 1116019.3.3328.peg, EC2850750_RS10655, EC2850750_RS01305, WP_001713904.1, EC2850750_RS26560, EC2850750_RS00610, 1116019.3.114_12.peg, 1116019.3.247_12.peg, 1116019.3.248_12.peg, 1116019.3.2710_11_19.peg, 1116019.3.3662_7.peg, WP_000764731.1, EC2850750_RS19475, WP_000445231.1, 1116019.3.3811.peg, WP_001028614.1, EC2850750_RS15045, EC2850750_RS13890, WP_001392616.1, EC2850750_RS17450, WP_000555849.1, EC2850750_RS08115, 1116019.3.347.peg, EC2850750_RS23405, WP_000007523.1, EC2850750_RS03970, EC2850750_RS13105, WP_001714533.1, EC2850750_RS21895